Cardiolipin Biosynthesis CL(a-13:0/a-21:0/i-24:0/i-19:0) (SMP0044929, PW045833)

Organism: Homo sapiens
Category: Disease

Description:
Cardiolipin (CL) is an important component of the inner mitochondrial membrane where it constitutes about 20% of the total lipid composition. It is essential for the optimal function of numerous enzymes that are involved in mitochondrial energy metabolism. (Wikipedia) Cardiolipin biosynthesis occurs mainly in the mitochondria, but there also exists an alternative synthesis route for CDP-diacylglycerol that takes place in the endoplasmic reticulum. This second route may supplement this pathway. All membrane-localized enzymes are coloured dark green in the image. First, dihydroxyacetone phosphate (or glycerone phosphate) from glycolysis is used by the cytosolic enzyme glycerol-3-phosphate dehydrogenase [NAD(+)] to synthesize sn-glycerol 3-phosphate. Second, the mitochondrial outer membrane enzyme glycerol-3-phosphate acyltransferase esterifies an acyl-group to the sn-1 position of sn-glycerol 3-phosphate to form 1-acyl-sn-glycerol 3-phosphate (lysophosphatidic acid or LPA). Third, the enzyme 1-acyl-sn-glycerol-3-phosphate acyltransferase converts LPA into phosphatidic acid (PA or 1,2-diacyl-sn-glycerol 3-phosphate) by esterifying an acyl-group to the sn-2 position of the glycerol backbone. PA is then transferred to the inner mitochondrial membrane to continue cardiolipin synthesis. Fourth, magnesium-dependent phosphatidate cytidylyltransferase catalyzes the conversion of PA into CDP-diacylglycerol. Fifth, CDP-diacylglycerol--glycerol-3-phosphate 3-phosphatidyltransferase synthesizes phosphatidylglycerophosphate (PGP). Sixth, phosphatidylglycerophosphatase and protein-tyrosine phosphatase dephosphorylates PGP to form phosphatidylglycerol (PG). Last, cardiolipin synthase catalyzes the synthesis of cardiolipin by transferring a phosphatidyl group from a second CDP-diacylglycerol to PG. It requires a divalent metal cation cofactor. Newly synthesized cardiolipins undergo remodeling, a process carried out by the enzyme tafazzin. A mutated tafazzin gene disrupts this post-synthetic remodeling and causes Barth syndrome (BTHS), an X-linked human disease (PMID: 16973164). BTHS patients seem to lack acyl specificity and consequently, many potential cardiolipin species can exist (PMID: 16226238).

Reactions and transport:
1. NADH + Dihydroxyacetone phosphate + Hydrogen Ion => NAD + Glycerol 3-phosphate; catalyst: Glycerol-3-phosphate dehydrogenase [NAD(+)], cytoplasmic (GPD1)
2. Anteisotridecanoyl-CoA + Glycerol 3-phosphate => Coenzyme A + LPA(a-13:0/0:0); catalyst: Glycerol-3-phosphate acyltransferase 1, mitochondrial (GPAM)
3. Anteisoheneicosanoyl-CoA + LPA(a-13:0/0:0) => Coenzyme A + PA(a-13:0/a-21:0); catalyst: 1-acyl-sn-glycerol-3-phosphate acyltransferase epsilon (AGPAT5)
4. Cytidine triphosphate + PA(a-13:0/a-21:0) => CDP-DG(a-13:0/a-21:0) + Pyrophosphate; catalyst: Phosphatidate cytidylyltransferase 2 (CDS2); EC 2.7.7.41
5. CDP-DG(a-13:0/a-21:0) + Glycerol 3-phosphate => Cytidine monophosphate + PGP(a-13:0/a-21:0); catalyst: CDP-diacylglycerol--glycerol-3-phosphate 3-phosphatidyltransferase, mitochondrial (PGS1); EC 2.7.8.5
6. PGP(a-13:0/a-21:0) + Water => PG(a-13:0/a-21:0) + Phosphate; catalyst: Phosphatidylglycerophosphatase and protein-tyrosine phosphatase 1 (PTPMT1)
7. PG(a-13:0/a-21:0) + CDP-DG(i-24:0/i-19:0) => Cytidine monophosphate + CL(a-13:0/a-21:0/i-24:0/i-19:0); catalyst: Cardiolipin synthase (CRLS1)

Linked pathways:
Glycolysis via Dihydroxyacetone phosphate

Proteins:
Phosphatidate cytidylyltransferase 2 (CDS2, O95674); Cardiolipin synthase (CRLS1, Q9UJA2); CDP-diacylglycerol--glycerol-3-phosphate 3-phosphatidyltransferase, mitochondrial (PGS1, Q32NB8); Glycerol-3-phosphate acyltransferase 1, mitochondrial (GPAM, Q9HCL2); Glycerol-3-phosphate dehydrogenase [NAD(+)], cytoplasmic (GPD1, P21695); Phosphatidylglycerophosphatase and protein-tyrosine phosphatase 1 (PTPMT1, Q8WUK0); 1-acyl-sn-glycerol-3-phosphate acyltransferase epsilon (AGPAT5, Q9NUQ2)

Metabolites:
Anteisoheneicosanoyl-CoA; Anteisotridecanoyl-CoA; CDP-DG(a-13:0/a-21:0); CDP-DG(i-24:0/i-19:0); CL(a-13:0/a-21:0/i-24:0/i-19:0); Coenzyme A; Cytidine monophosphate; Cytidine triphosphate; Dihydroxyacetone phosphate; Glycerol 3-phosphate; Hydrogen Ion; LPA(a-13:0/0:0); NAD; NADH; PA(a-13:0/a-21:0); PG(a-13:0/a-21:0); PGP(a-13:0/a-21:0); Phosphate; Pyrophosphate; Water

References:
PMID 16678169, PMID 21173190, PMID 22409430, PMID 18238778, PMID 16460752, PMID 24549054, PMID 7772607, PMID 14702039, PMID 17974005